AGORA2 Clostridioides difficile 6503: Benzoate degradation
Organism: Clostridioides difficile 6503
5 reactions and 4 genes.

1. 4-Carboxy-2-hydroxymuconate semialdehyde Hydrolase
   4-Carboxy-2-hydroxymuconate semialdehyde + Water <-> 4-Carboxy-2-oxo-4-pentenoate + Formate + proton  (cytosol)
   Genes: CDF6503_RS0103610

2. 4-hydroxy-3-polyprenylbenzoate carboxy-lyase
   2-Polyprenylphenol + Carbon dioxide <-> 4-Hydroxy-3-polyprenylbenzoate + proton  (cytosol)
   Genes: WP_022617147.1

3. muconate cycloisomerase, EC 5.5.1.1
   cis,cis-Muconate + proton <-> mucolactone  (cytosol)
   Genes: CDF6503_RS0113985

4. 4-Oxalocrotonate decarboxylase
   Water + proton + 4-Oxalocrotonate <-> 4-Hydroxy-2-oxopentanoate + Carbon dioxide  (cytosol)
   Genes: WP_022617147.1

5. 3-oxoadipate enol-lactone hydrolase, EC 3.1.1.24
   5-Oxo-4,5-dihydrofuran-2-acetate + Water -> 3-Oxoadipate + proton  (cytosol)
   Genes: CDF6503_RS0114730

Genes: CDF6503_RS0103610, WP_022617147.1, CDF6503_RS0113985, CDF6503_RS0114730